One subsystem of 286636.3 (emmamglass/PATHGENN), a genome-scale metabolic model of Streptococcus pyogenes MGAS10394: 15 reactions and 20 genes.
The model file names no subsystems; reactions are grouped by the subsystem or pathway that their identifiers have in BiGG, VMH, KEGG or MetaCyc, so a group may be only a fragment of its pathway.
Identifiers like salx:SALLE_v1c03860 are KEGG genes, often of other species, which seem to stand in for this genome's matching genes.

1. Phosphoglucomutase, EC 5.4.2.2, 5.4.2.7
   Ribose 1-phosphate <=> alpha-D-Ribose 5-phosphate  (cytosol)
   Genes: salx:SALLE_v1c03860 or spa:M6_Spy0713 or spa:M6_Spy0927

2. Transketolase, EC 2.2.1.1
   D-Xylulose5-phosphate + alpha-D-Ribose 5-phosphate <=> Glyceraldehyde3-phosphate + Sedoheptulose7-phosphate  (cytosol)
   Genes: spa:M6_Spy1423 or apv:Apar_0129

3. D-Fructose 6-phosphate:D-glyceraldehyde-3-phosphate glycolaldehyde transferase, EC 2.2.1.1
   D-Xylulose5-phosphate + D-Erythrose4-phosphate <=> 6-O-phosphonato-beta-D-fructofuranose + Glyceraldehyde3-phosphate  (cytosol)
   Genes: spa:M6_Spy1423 or apv:Apar_0129

4. 2-Deoxy-D-Ribose-5-Phosphate Acetaldehyde-Lyase (D-Glyceraldehyde-3-Phosphate-Forming), EC 4.1.2.4
   deoxyribose-5-phosphate <=> Acetaldehyde + Glyceraldehyde3-phosphate  (cytosol)
   Genes: spm:spyM18_1931

5. 2-Dehydro-3-Deoxy-D-Gluconate-6-Phosphate D-Glyceraldehyde-3-Phosphate-Lyase, EC 4.1.2.-, 4.1.2.14
   2-Keto-3-deoxy-6-phosphogluconate <=> Pyruvate + Glyceraldehyde3-phosphate  (cytosol)
   Genes: spy:SPy_0639

6. Transaldolase, EC 2.2.1.2
   Glyceraldehyde3-phosphate + Sedoheptulose7-phosphate <=> D-fructose-6-phosphate + D-Erythrose4-phosphate  (cytosol)
   Genes: spa:M6_Spy1669 or spy:SPy_1678 or soz:Spy49_1696c

7. ATP:2-dehydro-3-deoxy-D-gluconate 6-phosphotransferase, EC 2.7.1.45
   2-keto-3-deoxygluconate + ATP <=> 2-Dehydro-3-deoxy-D-galactonate 6-phosphate + ADP + H+  (cytosol)
   Genes: spa:M6_Spy0547

8. 2-Deoxy-D-ribose 1-phosphate 1,5-phosphomutase, EC 5.4.2.7
   deoxyribose-1-phosphate <=> deoxyribose-5-phosphate  (cytosol)
   Genes: spa:M6_Spy0713

9. Deoxyribokinase, EC 2.7.1.15
   ADP + H+ + deoxyribose-5-phosphate <=> Thyminose + ATP  (cytosol)
   Genes: mbj:KQ51_01759 or phau:PH4a_17015

10. Phosphogluconate Dehydrogenase (Decarboxylating), EC 1.1.1.351, 1.1.1.44
   6-Phospho-D-gluconate + NADP <=> NADPH + CO2 + D-Ribulose5-phosphate  (cytosol)
   Genes: snu:SPNA45_01674

11. 5-phosphoribose isomerase, EC 5.3.1.6
   ribose-5-phosphate <=> D-Ribulose5-phosphate  (cytosol)
   Genes: sacz:AOT14_00350 or spa:M6_Spy0712

12. Erythrose-4-Phosphate Epimerase, EC 5.1.3.1
   D-Ribulose5-phosphate <=> D-Xylulose5-phosphate  (cytosol)
   Genes: spy:SPy_0264

13. Ribokinase, EC 2.7.1.15
   D-Ribose + ATP <=> ADP + H+ + ribose-5-phosphate  (cytosol)
   Genes: mbj:KQ51_01759 or phau:PH4a_17015

14. 5-phosphoribose pyrophosphorylase, EC 2.7.6.1
   ATP + ribose-5-phosphate <=> AMP + H+ + PRPP  (cytosol)
   Genes: spj:MGAS2096_Spy0920 or spy:SPy_0020

15. ATP:(R)-glycerate 2-phosphotransferase, EC 2.7.1.-, 2.7.1.165, 2.7.1.31
   Glycerate + ATP <=> ADP + H+ + 2-Phospho-D-glycerate  (cytosol)
   Genes: spa:M6_Spy1628

Genes: salx:SALLE_v1c03860, spa:M6_Spy0713, spa:M6_Spy0927, spa:M6_Spy1423, apv:Apar_0129, spa:M6_Spy0547, spm:spyM18_1931, spj:MGAS2096_Spy0920, spy:SPy_0020, sacz:AOT14_00350, spa:M6_Spy0712, snu:SPNA45_01674, mbj:KQ51_01759, phau:PH4a_17015, spy:SPy_0639, spa:M6_Spy1628, spy:SPy_0264, spa:M6_Spy1669, spy:SPy_1678, soz:Spy49_1696c

Subsystem: Pentose phosphate pathway